KBase model GCF_000517425.1: Terpenoid backbone biosynthesis
Organism: Sodalis praecaptivus
13 reactions and 10 genes.
The model file names no subsystems; reactions are grouped by the subsystem or pathway that their identifiers have in BiGG, VMH, KEGG or MetaCyc, so a group may be only a fragment of its pathway.

1. dimethyallyl diphosphate:NADP+ oxidoreductase, EC 1.17.1.2
   NADPH + H+ + 1-Hydroxy-2-methyl-2-butenyl 4-diphosphate => H2O + NADP + DMAPP  (cytosol)
   Genes: SANT_RS17325
   KEGG R07219

2. Isopentenyl-diphosphate delta3-delta2-isomerase, EC 5.3.3.2
   Isopentenyldiphosphate <=> DMAPP  (cytosol)
   Genes: SANT_RS13785 and SANT_RS13790
   KEGG R01123

3. Dimethylallyl-diphosphate:isopentenyl-diphosphate, EC 2.5.1.1
   Isopentenyldiphosphate + DMAPP => PPi + H+ + Geranyldiphosphate  (cytosol)
   Genes: SANT_RS15395 and SANT_RS17720
   KEGG R01658

4. Geranyl-diphosphate:isopentenyl-diphosphate geranyltrans-transferase, EC 2.5.1.10
   Isopentenyldiphosphate + Geranyldiphosphate => PPi + H+ + Farnesyldiphosphate  (cytosol)
   Genes: SANT_RS15395 and SANT_RS17720
   KEGG R02003

5. trans,trans-Farnesyl-diphosphate:isopentenyl-diphosphate farnesyltranstransferase, EC 2.5.1.29
   Isopentenyldiphosphate + Farnesyldiphosphate => PPi + H+ + Geranylgeranyl diphosphate  (cytosol)
   Genes: SANT_RS17720
   KEGG R02061

6. Undecaprenyl diphosphate synthase, EC 2.5.1.31
   8 Isopentenyldiphosphate + Farnesyldiphosphate <=> 8 PPi + 8 H+ + Bactoprenyl diphosphate  (cytosol)
   Genes: SANT_RS04520

7. 1-Deoxy-D-xylulose-5-phosphate isomeroreductase, EC 1.1.1.267
   NADP + 2-C-methyl-D-erythritol4-phosphate <=> NADPH + H+ + 1-deoxy-D-xylulose5-phosphate  (cytosol)
   Genes: SANT_RS04515
   KEGG R05688

8. 1-hydroxy-2-methyl-2-(E)-butenyl 4-diphosphate reductase (dmpp), EC 1.17.1.2
   NADH + H+ + 1-Hydroxy-2-methyl-2-butenyl 4-diphosphate => H2O + NAD + DMAPP  (cytosol)
   Genes: SANT_RS17325
   KEGG R08210

9. isopentenyl-diphosphate:NAD+ oxidoreductase, EC 1.17.1.2
   NADH + H+ + 1-Hydroxy-2-methyl-2-butenyl 4-diphosphate => H2O + NAD + Isopentenyldiphosphate  (cytosol)
   Genes: SANT_RS17325
   KEGG R08209

10. CTP: 2-C-Methyl-D-erythritol 4-phosphate cytidylyltransferase, EC 2.7.7.60
   CTP + 2-C-methyl-D-erythritol4-phosphate <=> PPi + 4--cytidine5-diphospho-2-C-methyl-D-erythritol  (cytosol)
   Genes: SANT_RS16590
   KEGG R05633

11. ATP:4-(Cytidine 5'-diphospho)-2-C-methyl-D-erythritol 2-phosphotransferase, EC 2.7.1.148
   ATP + 4--cytidine5-diphospho-2-C-methyl-D-erythritol <=> ADP + H+ + 2-phospho-4--cytidine5-diphospho-2-C-methyl-D-erythritol  (cytosol)
   Genes: SANT_RS10735
   KEGG R05634

12. 2-Phospho-4-(cytidine 5'-diphospho)-2-C-methyl-D-erythritol CMP-lyase (cyclizing), EC 4.6.1.12
   2-phospho-4--cytidine5-diphospho-2-C-methyl-D-erythritol <=> CMP + 2-C-methyl-D-erythritol2-4-cyclodiphosphate  (cytosol)
   Genes: SANT_RS16585
   KEGG R05637

13. isopentenyl-diphosphate:NAD(P)+ oxidoreductase, EC 1.17.1.2
   NADPH + H+ + 1-Hydroxy-2-methyl-2-butenyl 4-diphosphate => H2O + NADP + Isopentenyldiphosphate  (cytosol)
   Genes: SANT_RS17325
   KEGG R05884

Genes: SANT_RS17325, SANT_RS17720, SANT_RS04515, SANT_RS13785, SANT_RS13790, SANT_RS16585, SANT_RS10735, SANT_RS16590, SANT_RS15395, SANT_RS04520